Transport, Outer Membrane in an organism or community that the file does not name
Subsystem of SRR9220233.asm1 (Gibbons-Lab/2021_microbiome_course_data), a genome-scale metabolic model of an organism or community that the file does not name. It holds 23 reactions.
The model file names no subsystems; reactions are grouped by the subsystem or pathway that their identifiers have in BiGG, VMH, KEGG or MetaCyc, so a group may be only a fragment of its pathway.

1. 1,4-alpha-D-glucan transport via diffusion (extracellular to periplasm) irreversible, EC 2.4.1.161
   1,4-alpha-D-glucan [extracellular space] -> 1,4-alpha-D-glucan [periplasm]

2. 2 5 diketo D gluconate transport via diffusion  extracellular to periplasm
   2,5-diketo-D-gluconate [extracellular space] <-> 2,5-diketo-D-gluconate [periplasm]

3. 3OXOADPt LPAREN ex RPAREN
   3-Oxoadipate [extracellular space] <-> 3-Oxoadipate [periplasm]

4. Protocatechuate outher membrane transport
   3,4-Dihydroxybenzoate [extracellular space] <-> 3,4-Dihydroxybenzoate [periplasm]

5. 4-Hydroxybenzoate transport (extracellular)
   4-Hydroxybenzoate [extracellular space] <-> 4-Hydroxybenzoate [periplasm]

6. 4 Oxopentanoate transport via diffusion
   4 Oxopentanoate [extracellular space] <-> 4 Oxopentanoate [periplasm]

7. Benzyl alcohol transport via diffusion (extraorganism to periplasm)
   Benzyl alcohol [periplasm] <-> Benzyl alcohol [extracellular space]

8. Co transport via diffusion (extracellular to periplasm)
   Carbon monoxide [extracellular space] <-> Carbon monoxide [periplasm]
   Genes: none (spontaneous)

9. Creatine transport via diffusion  extracellular to periplasm
   Creatine cytosol [extracellular space] <-> Creatine cytosol [periplasm]

10. Creatinine transport via diffusion  extracellular to periplasm
   Creatinine [extracellular space] <-> Creatinine [periplasm]

11. Ferric-dicitrate transport via ton system (extracellular)
   Fe(III)dicitrate [extracellular space] + H+ [periplasm] -> Fe(III)dicitrate [periplasm] + H+ [cytosol]

12. Fe-enterobactin transport via ton system (extracellular)
   Fe-enterobactin [extracellular space] + H+ [periplasm] -> Fe-enterobactin [periplasm] + H+ [cytosol]

13. Glutarate transport via diffusion  extracellular to periplasm
   Glutarate [extracellular space] <-> Glutarate [periplasm]

14. Bicarbonate transport via diffusion (extracellular to periplasm)
   Bicarbonate [extracellular space] <-> Bicarbonate [periplasm]

15. MaltoseMaltotriose transport via diffusion (extracellular to periplasm) irreversible
   Maltose [extracellular space] -> Maltose [periplasm]

16. Phenylethanol transport difusion
   Phenylethyl alcohol [extracellular space] <-> Phenylethyl alcohol [periplasm]

17. R 3 Hydroxy acid transport diffusion C100  extracellular to periplasm
   3 hydroxydecanoic acid [periplasm] <-> 3 hydroxydecanoic acid [extracellular space]

18. R 3 Hydroxy acid transport diffusion C101  extracellular to periplasm
   3 Hydroxy 4Z decenic acid [periplasm] <-> 3 Hydroxy 4Z decenic acid [extracellular space]

19. R 3 Hydroxy acid transport diffusion C140  extracellularperiplasm
   3 Hydroxytetradecanoic acid [periplasm] <-> 3 Hydroxytetradecanoic acid [extracellular space]

20. R 3 Hydroxy acid transport diffusion C60  extracellular to periplasm
   3 hydroxyhexanoic acid [periplasm] <-> 3 hydroxyhexanoic acid [extracellular space]

21. Salmochelin S4 Fe III transport via ton system extracellular
   H+ [periplasm] + Salmochelin-S4-Fe-III [extracellular space] -> H+ [cytosol] + Salmochelin-S4-Fe-III [periplasm]

22. Trinitrotoluene transport via diffusion  extracellular to periplasm  irreversible
   2 4 6 Trinitrotoluene [extracellular space] -> 2 4 6 Trinitrotoluene [periplasm]

23. Uridine transport via diffusion (extracellular to periplasm)
   Uridine [extracellular space] <-> Uridine [periplasm]